Lactobacillus rhamnosus strain Lrh39 (Tjmoutinho/Lactobacillus): Reactions with no subsystem (part 2 of 2)
Organism: Lacticaseibacillus rhamnosus
300 reactions and 247 genes.

152. beta-glucosidase (rxn09979_c), EC 3.2.1.21
   H2O + beta-Methylglucoside <-> D-Glucose + Methanol  (cytosol)
   Genes: 47715_._278_._peg_._2574

153. Gal-beta1->3GalNAc-beta1->4Gal-beta1->4Glc-beta1->1'Cer galactohydrolase (rxn03462_c), EC 3.2.1.23
   H2O + GA1 <-> Galactose + GA2  (cytosol)
   Genes: 47715_._278_._peg_._643

154. rxn06752 (rxn06752_c), EC 3.2.1.18
   H2O + GM2 <-> Neu5Ac + GA2  (cytosol)
   Genes: 47715_._278_._peg_._2574

155. rxn06394 (rxn06394_c), EC 3.2.1.18
   Neu5Ac + LacCer <-> H2O + GM3  (cytosol)
   Genes: 47715_._278_._peg_._2574

156. rxn03467 (rxn03467_c), EC 3.2.1.18
   H2O + GT1b <-> Neu5Ac + GD1b  (cytosol)
   Genes: 47715_._278_._peg_._2574

157. rxn06760 (rxn06760_c), EC 3.2.1.18
   Neu5Ac + GM1 <-> H2O + GD1a  (cytosol)
   Genes: 47715_._278_._peg_._2574

158. rxn03185 (rxn03185_c), EC 2.4.99.8
   CMP-N-acetylneuraminate + GD1a <-> CMP + H+ + GT1b  (cytosol)
   Genes: 47715_._278_._peg_._861

159. rxn06759 (rxn06759_c), EC 2.4.99.8
   CMP-N-acetylneuraminate + GM1 <-> CMP + H+ + GD1b  (cytosol)
   Genes: 47715_._278_._peg_._861

160. ATP:nucleoside-phosphate phosphotransferase (rxn05814_c), EC 2.7.4.4
   ATP + Nucleoside phosphate <-> ADP + NDP  (cytosol)
   Genes: 47715_._278_._peg_._855

161. myristoyl-lipoteichoic acid synthesis (n=24), unlinked, D-alanine substituted (rxn10317_c)
   24 ATP + 24 D-Alanine + Myristoyllipoteichoic acid (n=24), linked, unsubstituted -> 24 PPi + 24 AMP + 50 H+ + Myristoyllipoteichoic acid (n=24), linked, D-alanine substituted  (cytosol)
   Genes: 47715_._278_._peg_._2476

162. diacylglycerol kinase (n-C14:1) (rxn08296_c), EC 2.7.1.107
   ATP + 1,2-Diacyl-sn-glycerol ditetradec-7-enoyl <-> ADP + 1,2-ditetradec-7-enoyl-sn-glycerol 3-phosphate  (cytosol)
   Genes: 47715_._278_._peg_._2123

163. CDP-diacylglycerol synthetase (n-C14:1) (rxn08308_c), EC 2.7.7.41
   CTP + 1,2-ditetradec-7-enoyl-sn-glycerol 3-phosphate <-> PPi + H+ + CDP-1,2-ditetradec-7-enoylglycerol  (cytosol)
   Genes: 47715_._278_._peg_._2045

164. O3-acetyl-L-serine:thiosulfate 2-amino-2-carboxyethyltransferase (reducing, L-cysteine-forming) (rxn05733_c), EC 2.5.1.47, 2.5.1.49
   H2S2O3 + O-Acetyl-L-serine + trdrd -> Acetate + H+ + Sulfite + L-Cysteine + trdox  (cytosol)
   Genes: 47715_._278_._peg_._2392

165. citrate oxaloacetate-lyase (forming acetate from the pro-S carboxymethyl group of citrate) (rxn00265_c), EC 4.1.3.6
   Citrate <-> Acetate + Oxaloacetate  (cytosol)
   Genes: 47715_._278_._peg_._82 or 47715_._278_._peg_._83 or 47715_._278_._peg_._81

166. NADH dehydrogenase (menaquinone-8 & 0 protons) (rxn08971_c), EC 1.6.5.3
   NADH + H+ + Menaquinone 8 -> NAD + Menaquinol 8  (cytosol)
   Genes: 47715_._278_._peg_._1970

167. quinone reductase (rxn08976_c), EC 1.6.5.2, 1.6.5.3
   NADH + H+ + 2-Demethylmenaquinone 8 -> NAD + 2-Demethylmenaquinol 8  (cytosol)
   Genes: 47715_._278_._peg_._1970

168. rxn02687 (rxn02687_c), EC 1.1.1.379, 1.2.1.-
   NAD + (R)-Mandelate <-> NADH + H+ + Benzoylformate  (cytosol)
   Genes: 47715_._278_._peg_._1834

169. 4-methyl-pentanoyl-ACP:malonyl-[acyl-carrier-protein] C-acyltransferase (decarboxylating) (rxn05413_c), EC 2.3.1.0
   Malonyl-acyl-carrierprotein- + 4-methyl-pentanoyl-ACP -> CO2 + ACP + 6-methyl-3-oxo-heptanoyl-ACP  (cytosol)
   Genes: 47715_._278_._peg_._748 and 47715_._278_._peg_._753

170. ATP:sedoheptulose 1-phosphotransferase (rxn02703_c), EC 2.7.1.3
   ATP + Volemulose <-> ADP + Sedoheptulose 1-phosphate  (cytosol)
   Genes: 47715_._278_._peg_._2213

171. reduced-riboflavin:NAD+ oxidoreductase (rxn08521_c), EC 1.5.1.30, 1.5.1.41
   NADH + 2 H+ + Riboflavin <-> NAD + Reduced riboflavin  (cytosol)
   Genes: 47715_._278_._peg_._864

172. 2-Acetolactate carboxy-lyase (rxn02113_c), EC 4.1.1.5
   H+ + ALCTT -> CO2 + ACTN  (cytosol)
   Genes: 47715_._278_._peg_._102

173. NAD kinase (dTTP) (rxn10060_c), EC 2.7.1.23
   NAD + TTP <-> NADP + H+ + dTDP  (cytosol)
   Genes: 47715_._278_._peg_._1001

174. methionyl aminopeptidase (rxn12638_c)
   H2O + gly-pro-L -> Glycine + L-Proline  (cytosol)
   Genes: 47715_._278_._peg_._1057 or (47715_._278_._peg_._372 or 47715_._278_._peg_._868)

175. FACOAL150(anteiso) (rxn05248_c), EC 6.2.1.3
   ATP + CoA + fa4 -> PPi + AMP + fa4coa  (cytosol)
   Genes: 47715_._278_._peg_._3210

176. lactate oxidation (rxn08792_c), EC 1.1.2.3
   L-Lactate + Ubiquinone-8 -> Pyruvate + Ubiquinol-8  (cytosol)
   Genes: 47715_._278_._peg_._1247 or 47715_._278_._peg_._1705 or 47715_._278_._peg_._1946 or 47715_._278_._peg_._2655

177. 2-Acetolactate pyruvate-lyase (carboxylating) (rxn02185_c), EC 2.2.1.6
   TPP + ALCTT <-> Pyruvate + 2-Hydroxyethyl-ThPP  (cytosol)
   Genes: 47715_._278_._peg_._101

178. 6-methyl-heptanoyl-ACP:malonyl-[acyl-carrier-protein] C-acyltransferase (decarboxylating) (rxn05417_c), EC 2.3.1.0
   Malonyl-acyl-carrierprotein- + 6-methyl-heptanoyl-ACP -> CO2 + ACP + 8-methyl-3-oxo-nonanoyl-ACP  (cytosol)
   Genes: 47715_._278_._peg_._748 and 47715_._278_._peg_._753

179. Citramalyl-CoA hydro-lyase (rxn01804_c), EC 4.2.1.56
   Citramalyl-CoA <-> H2O + Itaconyl-CoA  (cytosol)
   Genes: 47715_._278_._peg_._1628

180. isopentadecanoyl-Diacylglycerol kinase (rxn10256_c), EC 2.7.1.107
   ATP + 1,2-Diisopentadecanoyl-sn-glycerol <-> ADP + 1,2-diisopentadecanoyl-sn-glycerol 3-phosphate  (cytosol)
   Genes: 47715_._278_._peg_._2123

181. isopentadecanoyl-phosphatidate cytidylyltransferase (rxn10223_c), EC 2.7.7.41
   CTP + 1,2-diisopentadecanoyl-sn-glycerol 3-phosphate <-> PPi + H+ + CDP-1,2-diisopentadecanoylglycerol  (cytosol)
   Genes: 47715_._278_._peg_._2045

182. Biuret amidohydrolase (rxn03848_c), EC 3.5.1.84
   H2O + H+ + Biuret <-> CO2 + NH3 + Urea  (cytosol)
   Genes: 47715_._278_._peg_._1234

183. D-ribose aldose-ketose-isomerase (rxn00798_c), EC 5.3.1.20
   D-Ribose <-> D-Ribulose  (cytosol)
   Genes: 47715_._278_._peg_._1817

184. diacylglycerol kinase (n-C18:1) (rxn08300_c), EC 2.7.1.107
   ATP + 1,2-Diacyl-sn-glycerol dioctadec-11-enoyl <-> ADP + 1,2-dioctadec-11-enoyl-sn-glycerol 3-phosphate  (cytosol)
   Genes: 47715_._278_._peg_._2123

185. CDP-diacylglycerol synthetase (n-C18:1) (rxn08312_c), EC 2.7.7.41
   CTP + 1,2-dioctadec-11-enoyl-sn-glycerol 3-phosphate <-> PPi + H+ + CDP-1,2-dioctadec-11-enoylglycerol  (cytosol)
   Genes: 47715_._278_._peg_._2045

186. diacylglycerol kinase (n-C16:0) (rxn08297_c), EC 2.7.1.107
   ATP + 1,2-Diacyl-sn-glycerol dihexadecanoyl <-> ADP + 1,2-dihexadecanoyl-sn-glycerol 3-phosphate  (cytosol)
   Genes: 47715_._278_._peg_._2123

187. CDP-diacylglycerol synthetase (n-C16:0) (rxn08309_c), EC 2.7.7.41
   CTP + 1,2-dihexadecanoyl-sn-glycerol 3-phosphate <-> PPi + H+ + CDP-1,2-dihexadecanoylglycerol  (cytosol)
   Genes: 47715_._278_._peg_._2045

188. isopentadecanoyl-lipoteichoic acid synthesis (n=24), unlinked, D-alanine substituted (rxn10322_c)
   24 ATP + 24 D-Alanine + Isopentadecanoyllipoteichoic acid (n=24), linked, unsubstituted -> 24 PPi + 24 AMP + 48 H+ + Isopentadecanoyllipoteichoic acid (n=24), linked, D-alanine substituted  (cytosol)
   Genes: 47715_._278_._peg_._2476

189. Undecaprenyl-diphospho-N-acetylmuramoyl-(N-acetylglucosamine)- (rxn03406_c), EC 6.3.1.2
   ATP + NH3 + Undecaprenyl-diphospho-N-acetylmuramoyl-(N-acetylglucosamine)-L-alanyl-D-glutamyl-L-lysyl-D-alanyl-D-alanine -> ADP + Phosphate + H+ + Undecaprenyl-diphospho-N-acetylmuramoyl-(N-acetylglucosamine)-L-alanyl-D-glutaminyl-L-lysyl-D-alanyl-D-alanine  (cytosol)
   Genes: 47715_._278_._peg_._878

190. guanylate kinase (GMP:dATP) (rxn09562_c)
   H+ + dATP + GMP <-> GDP + dADP  (cytosol)
   Genes: 47715_._278_._peg_._855

191. rxn03282 (rxn03282_c), EC 1.1.1.1
   NAD + 5beta-Cholestane-3alpha,7alpha,26-triol <-> NADH + H+ + 3alpha,7alpha-Dihydroxy-5beta-cholestan-26-al  (cytosol)
   Genes: 47715_._278_._peg_._1554 or 47715_._278_._peg_._2498

192. Isomaltose 6-alpha-D-glucanohydrolase (rxn01259_c), EC 3.2.1.10
   H2O + Brachiose -> 2 D-Glucose  (cytosol)
   Genes: 47715_._278_._peg_._1557

193. RNA transcription (rxn13784_c)
   -> RNA transcription  (cytosol)
   Genes: (47715_._278_._peg_._1610 or 47715_._278_._peg_._193) and 47715_._278_._peg_._1521 and 47715_._278_._peg_._1574 and 47715_._278_._peg_._1611 and 47715_._278_._peg_._2050 and 47715_._278_._peg_._2880 and 47715_._278_._peg_._2881 and 47715_._278_._peg_._428 and 47715_._278_._peg_._832

194. N-Methylhexanamide amidohydrolase (rxn02584_c), EC 3.5.1.39
   H2O + N-Methylhexanamide <-> Methanamine + Hexanoate  (cytosol)
   Genes: 47715_._278_._peg_._979

195. ATP:[protein]-L-tyrosine O-phosphotransferase (receptor-type) (rxn06181_c), EC 2.7.10.1, 2.7.10.2, 2.7.12.1
   ATP + Protein tyrosine <-> ADP + Protein tyrosine phosphate  (cytosol)
   Genes: 47715_._278_._peg_._1393

196. alpha-D-Hexose 1-phosphate 1,6-phosphomutase (rxn02379_c), EC 5.4.2.2
   alpha-D-Hexose 1-phosphate <-> alpha-D-Hexose 6-phosphate  (cytosol)
   Genes: 47715_._278_._peg_._918

197. isotetradecanoyl-lipoteichoic acid synthesis (n=24), unlinked, D-alanine substituted (rxn10321_c)
   24 ATP + 24 D-Alanine + Isotetradecanoyllipoteichoic acid (n=24), linked, unsubstituted -> 24 PPi + 24 AMP + 48 H+ + Isotetradecanoyllipoteichoic acid (n=24), linked, D-alanine substituted  (cytosol)
   Genes: 47715_._278_._peg_._2476

198. aminopeptidase (rxn12643_c), EC 3.4.13.18
   H2O + Ala-Leu -> L-Alanine + L-Leucine  (cytosol)
   Genes: 47715_._278_._peg_._1057 or (47715_._278_._peg_._372 or 47715_._278_._peg_._868)

199. Secondary_alcohol:NAD+ oxidoreductase (rxn05872_c), EC 1.1.1.1
   NAD + Secondary alcohol <-> NADH + H+ + Ketone  (cytosol)
   Genes: 47715_._278_._peg_._1554 or 47715_._278_._peg_._2498

200. myristoyl-lipoteichoic acid synthesis (n=24), linked, glucose substituted (rxn10299_c), EC 2.4.1.52
   24 UDP-glucose + Myristoyllipoteichoic acid (n=24), linked, unsubstituted <-> 24 UDP + Myristoyllipoteichoic acid (n=24), linked, glucose substituted  (cytosol)
   Genes: 47715_._278_._peg_._2079 or 47715_._278_._peg_._2080 or 47715_._278_._peg_._3054 or 47715_._278_._peg_._3055 or 47715_._278_._peg_._368 or 47715_._278_._peg_._369

201. FACOAL170(anteiso) (rxn05251_c), EC 6.2.1.3
   ATP + CoA + fa12 -> PPi + AMP + fa12coa  (cytosol)
   Genes: 47715_._278_._peg_._3210

202. Protein biosynthesis (rxn13782_c)
   -> Protein biosynthesis  (cytosol)
   Genes: (47715_._278_._peg_._1203 or 47715_._278_._peg_._1204 or 47715_._278_._peg_._1205) and (47715_._278_._peg_._1482 or 47715_._278_._peg_._1483) and (47715_._278_._peg_._1525 or 47715_._278_._peg_._1526 or 47715_._278_._peg_._1527) and (47715_._278_._peg_._3071 or 47715_._278_._peg_._94) and (47715_._278_._peg_._3195 or 47715_._278_._peg_._993) and 47715_._278_._peg_._1019 and 47715_._278_._peg_._107 and 47715_._278_._peg_._1162 and 47715_._278_._peg_._1171 and 47715_._278_._peg_._1267 and 47715_._278_._peg_._1268 and 47715_._278_._peg_._127 and 47715_._278_._peg_._1528 and 47715_._278_._peg_._1560 and 47715_._278_._peg_._1561 and 47715_._278_._peg_._1573 and 47715_._278_._peg_._1575 and 47715_._278_._peg_._1576 and 47715_._278_._peg_._1577 and 47715_._278_._peg_._1581 and 47715_._278_._peg_._1582 and 47715_._278_._peg_._1583 and 47715_._278_._peg_._1584 and 47715_._278_._peg_._1585 and 47715_._278_._peg_._1586 and 47715_._278_._peg_._1587 and 47715_._278_._peg_._1588 and 47715_._278_._peg_._1589 and 47715_._278_._peg_._1590 and 47715_._278_._peg_._1591 and 47715_._278_._peg_._1592 and 47715_._278_._peg_._1593 and 47715_._278_._peg_._1594 and 47715_._278_._peg_._1595 and 47715_._278_._peg_._1596 and 47715_._278_._peg_._1597 and 47715_._278_._peg_._1598 and 47715_._278_._peg_._1599 and 47715_._278_._peg_._1600 and 47715_._278_._peg_._1606 and 47715_._278_._peg_._1607 and 47715_._278_._peg_._1687 and 47715_._278_._peg_._1711 and 47715_._278_._peg_._1841 and 47715_._278_._peg_._1932 and 47715_._278_._peg_._1938 and 47715_._278_._peg_._1967 and 47715_._278_._peg_._2113 and 47715_._278_._peg_._2114 and 47715_._278_._peg_._2119 and 47715_._278_._peg_._2257 and 47715_._278_._peg_._2258 and 47715_._278_._peg_._2287 and 47715_._278_._peg_._2288 and 47715_._278_._peg_._2306 and 47715_._278_._peg_._2341 and 47715_._278_._peg_._2489 and 47715_._278_._peg_._2795 and 47715_._278_._peg_._2796 and 47715_._278_._peg_._2797 and 47715_._278_._peg_._3047 and 47715_._278_._peg_._3058 and 47715_._278_._peg_._3097 and 47715_._278_._peg_._3103 and 47715_._278_._peg_._408 and 47715_._278_._peg_._410 and 47715_._278_._peg_._426 and 47715_._278_._peg_._808 and 47715_._278_._peg_._820 and 47715_._278_._peg_._824 and 47715_._278_._peg_._844 and 47715_._278_._peg_._851 and 47715_._278_._peg_._869 and 47715_._278_._peg_._871

203. 12-methyl-tridecanoyl-ACP:malonyl-[acyl-carrier-protein] C-acyltransferase (decarboxylating) (rxn05429_c), EC 2.3.1.0
   Malonyl-acyl-carrierprotein- + 12-methyl-tridecanoyl-ACP -> CO2 + ACP + 14-methyl-3-oxo-pentadecanoyl-ACP  (cytosol)
   Genes: 47715_._278_._peg_._748 and 47715_._278_._peg_._753

204. isohexadecanoyl-Diacylglycerol kinase (rxn10258_c), EC 2.7.1.107
   ATP + 1,2-Diisohexadecanoyl-sn-glycerol <-> ADP + 1,2-diisohexadecanoyl-sn-glycerol 3-phosphate  (cytosol)
   Genes: 47715_._278_._peg_._2123

205. isohexadecanoyl-phosphatidate cytidylyltransferase (rxn10225_c), EC 2.7.7.41
   CTP + 1,2-diisohexadecanoyl-sn-glycerol 3-phosphate <-> PPi + H+ + CDP-1,2-diisohexadecanoylglycerol  (cytosol)
   Genes: 47715_._278_._peg_._2045

206. palmitoyl-lipoteichoic acid synthesis (n=24), unlinked, D-alanine substituted (rxn10316_c)
   24 ATP + 24 D-Alanine + Palmitoyllipoteichoic acid (n=24), linked, unsubstituted -> 24 PPi + 24 AMP + 48 H+ + Palmitoyllipoteichoic acid (n=24), linked, D-alanine substituted  (cytosol)
   Genes: 47715_._278_._peg_._2476

207. isohexadecanoyl-lipoteichoic acid synthesis (n=24), unlinked, D-alanine substituted (rxn10324_c)
   24 ATP + 24 D-Alanine + Isohexadecanoyllipoteichoic acid (n=24), linked, unsubstituted -> 24 PPi + 24 AMP + 48 H+ + Isohexadecanoyllipoteichoic acid (n=24), linked, D-alanine substituted  (cytosol)
   Genes: 47715_._278_._peg_._2476

208. Sepiapterin aminohydrolase (rxn02131_c), EC 3.5.4.24
   H2O + H+ + Sepiapterin <-> NH3 + Xanthopterin-B2  (cytosol)
   Genes: 47715_._278_._peg_._1787

209. fatty-acid--CoA ligase (hexadecenoate), peroxisomal (rxn09450_c)
   ATP + CoA + hexadecenoate -> PPi + AMP + Hexadecenoyl-CoA  (cytosol)
   Genes: 47715_._278_._peg_._3210

210. Maltodextrin glucosidase (dextrin) (rxn09989_c)
   5 H2O + Dextrin -> 6 D-Glucose  (cytosol)
   Genes: 47715_._278_._peg_._1557

211. anteisopentadecanoyl-lipoteichoic acid synthesis (n=24), linked, glucose substituted (rxn10305_c), EC 2.4.1.52
   24 UDP-glucose + Anteisopentadecanoyllipoteichoic acid (n=24), linked, unsubstituted <-> 24 UDP + Anteisopentadecanoyllipoteichoic acid (n=24), linked, glucose substituted  (cytosol)
   Genes: 47715_._278_._peg_._2079 or 47715_._278_._peg_._2080 or 47715_._278_._peg_._3054 or 47715_._278_._peg_._3055 or 47715_._278_._peg_._368 or 47715_._278_._peg_._369

212. UDPglucosamine 4-epimerase (rxn02737_c), EC 5.1.3.16
   UDP-glucosamine <-> UDP-galactosamine  (cytosol)
   Genes: 47715_._278_._peg_._140 or 47715_._278_._peg_._141 or 47715_._278_._peg_._2606

213. Arbutin 6-phosphate glucohydrolase (rxn08025_c), EC 3.2.1.86
   H2O + Arbutin-6P <-> D-glucose-6-phosphate + Quinol  (cytosol)
   Genes: 47715_._278_._peg_._1066 or 47715_._278_._peg_._1619 or 47715_._278_._peg_._1811 or 47715_._278_._peg_._2963 or 47715_._278_._peg_._2964 or 47715_._278_._peg_._602

214. 6-phospho-beta-glucosidase (rxn09992_c)
   H2O + Salicin-6P -> D-glucose-6-phosphate + Saligenin  (cytosol)
   Genes: 47715_._278_._peg_._1066 or 47715_._278_._peg_._1619 or 47715_._278_._peg_._1811 or 47715_._278_._peg_._2963 or 47715_._278_._peg_._2964 or 47715_._278_._peg_._602

215. ATP:erythritol 4-phosphotransferase (rxn01754_c), EC 2.7.1.27
   ATP + Phycite <-> ADP + D-Erythritol 4-phosphate  (cytosol)
   Genes: 47715_._278_._peg_._1643 or 47715_._278_._peg_._2617

216. 3-Oxooctodecanoyl-ACP:malonyl-[acyl-carrier-protein] C-acyltransferase (decarboxylating) (rxn05460_c), EC 2.3.1.0
   hexadecanoyl-acp + Malonyl-acyl-carrierprotein- -> CO2 + ACP + 3-Oxooctodecanoyl-ACP  (cytosol)
   Genes: 47715_._278_._peg_._748 and 47715_._278_._peg_._753

217. rxn04132 (rxn04132_c)
   H2O + 5-Hydroxyisourate -> CO2 + H+ + (R)-Allantoin  (cytosol)

218. L-Lactate dehydrogenase (menaquinone) (rxn08793_c), EC 1.1.2.3
   L-Lactate + Menaquinone 8 -> Pyruvate + Menaquinol 8  (cytosol)
   Genes: 47715_._278_._peg_._1247 or 47715_._278_._peg_._1705 or 47715_._278_._peg_._1946 or 47715_._278_._peg_._2655

219. ATP:viomycin O-phosphotransferase (rxn02576_c), EC 2.7.1.103
   ATP + Viomycin <-> ADP + H+ + O-Phosphoviomycin  (cytosol)
   Genes: 47715_._278_._peg_._2123

220. anteisopentadecanoyl-Diacylglycerol kinase (rxn10257_c), EC 2.7.1.107
   ATP + 1,2-Dianteisopentadecanoyl-sn-glycerol <-> ADP + 1,2-dianteisopentadecanoyl-sn-glycerol 3-phosphate  (cytosol)
   Genes: 47715_._278_._peg_._2123

221. anteisopentadecanoyl-phosphatidate cytidylyltransferase (rxn10224_c), EC 2.7.7.41
   CTP + 1,2-dianteisopentadecanoyl-sn-glycerol 3-phosphate <-> PPi + H+ + CDP-1,2-dianteisopentadecanoylglycerol  (cytosol)
   Genes: 47715_._278_._peg_._2045

222. anteisopentadecanoyl-lipoteichoic acid synthesis (n=24), unlinked, D-alanine substituted (rxn10323_c)
   24 ATP + 24 D-Alanine + Anteisopentadecanoyllipoteichoic acid (n=24), linked, unsubstituted -> 24 PPi + 24 AMP + 47 H+ + Anteisopentadecanoyllipoteichoic acid (n=24), linked, D-alanine substituted  (cytosol)
   Genes: 47715_._278_._peg_._2476

223. ATP:protein-L-histidine N(pi)-phosphotransferase (rxn06197_c), EC 2.7.13.1
   ATP + Protein histidine <-> ADP + H+ + Protein N-pros-phosphohistidine  (cytosol)
   Genes: 47715_._278_._peg_._2955 or 47715_._278_._peg_._574

224. FACOAL140(ISO) (rxn05247_c), EC 6.2.1.3
   ATP + CoA + fa1 -> PPi + AMP + fa1coa  (cytosol)
   Genes: 47715_._278_._peg_._3210

225. isotetradecanoyl-lipoteichoic acid synthesis (n=24), linked, glucose substituted (rxn10303_c), EC 2.4.1.52
   24 UDP-glucose + Isotetradecanoyllipoteichoic acid (n=24), linked, unsubstituted <-> 24 UDP + Isotetradecanoyllipoteichoic acid (n=24), linked, glucose substituted  (cytosol)
   Genes: 47715_._278_._peg_._2079 or 47715_._278_._peg_._2080 or 47715_._278_._peg_._3054 or 47715_._278_._peg_._3055 or 47715_._278_._peg_._368 or 47715_._278_._peg_._369

226. rxn06750 (rxn06750_c), EC 2.4.99.8
   CMP-N-acetylneuraminate + GM2 <-> CMP + H+ + GD2  (cytosol)
   Genes: 47715_._278_._peg_._861

227. PPTT (rxn03892_c), EC 2.5.1.-, 2.5.1.33
   Isopentenyldiphosphate + pendp -> PPi + H+ + all-trans-Hexaprenyl diphosphate  (cytosol)
   Genes: (47715_._278_._peg_._2954 or 47715_._278_._peg_._3082) or 47715_._278_._peg_._3081

228. trans-hexaprenyltranstransferase (rxn03891_c), EC 2.5.1.-, 2.5.1.30
   Isopentenyldiphosphate + all-trans-Hexaprenyl diphosphate -> PPi + H+ + all-trans-Heptaprenyl diphosphate  (cytosol)
   Genes: (47715_._278_._peg_._2954 or 47715_._278_._peg_._3082) and 47715_._278_._peg_._3081

229. rxn12008 (rxn12008_c), EC 2.5.1.-
   Isopentenyldiphosphate + all-trans-Heptaprenyl diphosphate -> PPi + H+ + Farnesylfarnesylgeraniol  (cytosol)

230. [Protein]-L-serine epimerase (rxn06870_c), EC 5.1.1.16
   Protein serine <-> [Protein]-D-serine  (cytosol)
   Genes: 47715_._278_._peg_._2474

231. FACOAL170(ISO) (rxn05252_c), EC 6.2.1.3
   ATP + CoA + fa11 -> PPi + AMP + fa11coa  (cytosol)
   Genes: 47715_._278_._peg_._3210

232. CMP-N-acetylneuraminate:alpha-N-acetylneuraminyl-2,3-beta-D-galactoside alpha-2,8-N-acetylneuraminyltransferase (rxn06728_c), EC 2.4.99.8
   CMP-N-acetylneuraminate + alpha-N-Acetylneuraminyl-2,3-beta-D-galactosyl-R <-> CMP + H+ + alpha-N-Acetylneuraminyl-2,8-alpha-N-acetylneuraminyl-2,3-beta-D- galactosyl-R  (cytosol)
   Genes: 47715_._278_._peg_._861

233. S-Methyl-3-phospho-1-thio-D-glycerate phosphohydrolase (rxn03002_c), EC 3.1.3.14
   H2O + S-Methyl-3-phospho-1-thio-D-glycerate <-> Phosphate + H+ + S-Methyl-1-thio-D-glycerate  (cytosol)
   Genes: 47715_._278_._peg_._2516

234. isohexadecanoyl-lipoteichoic acid synthesis (n=24), linked, glucose substituted (rxn10306_c), EC 2.4.1.52
   24 UDP-glucose + Isohexadecanoyllipoteichoic acid (n=24), linked, unsubstituted <-> 24 UDP + Isohexadecanoyllipoteichoic acid (n=24), linked, glucose substituted  (cytosol)
   Genes: 47715_._278_._peg_._2079 or 47715_._278_._peg_._2080 or 47715_._278_._peg_._3054 or 47715_._278_._peg_._3055 or 47715_._278_._peg_._368 or 47715_._278_._peg_._369

235. Lysolecithin 2,3-acylmutase (rxn02391_c), EC 5.4.1.1
   3-Lysolecithin <-> 2-Lysolecithin  (cytosol)
   Genes: 47715_._278_._peg_._195 or 47715_._278_._peg_._196 or 47715_._278_._peg_._197 or 47715_._278_._peg_._2758 or 47715_._278_._peg_._946

236. FACOAL150(ISO) (rxn05249_c), EC 6.2.1.3
   ATP + CoA + fa3 -> PPi + AMP + fa3coa  (cytosol)
   Genes: 47715_._278_._peg_._3210

237. CoA,glutathione:NADP+ oxidoreductase (disulfide-forming) (rxn03980_c), EC 1.8.1.10
   NADP + CoA + GSH <-> NADPH + CoA-glutathione  (cytosol)
   Genes: 47715_._278_._peg_._589

238. Dihydrolipoamide:NAD+ oxidoreductase (rxn01241_c), EC 1.8.1.4
   NAD + Dihydrolipoamide <-> NADH + H+ + Lipoamide  (cytosol)
   Genes: 47715_._278_._peg_._1245 or 47715_._278_._peg_._1246

239. 2-oxoglutarate:[dihydrolipoyllysine-residue succinyltransferase]-lipoyllysine 2-oxidoreductase (decarboxylating, acceptor-succinylating) (rxn01243_c), EC 1.2.4.2
   2-Oxoglutarate + H+ + Lipoamide <-> CO2 + S-Succinyldihydrolipoamide  (cytosol)
   Genes: 47715_._278_._peg_._2434

240. diacylglycerol kinase (n-C12:0) (rxn08294_c), EC 2.7.1.107
   ATP + 1,2-Diacyl-sn-glycerol didodecanoyl <-> ADP + 1,2-didodecanoyl-sn-glycerol 3-phosphate  (cytosol)
   Genes: 47715_._278_._peg_._2123

241. CDP-diacylglycerol synthetase (n-C12:0) (rxn08306_c), EC 2.7.7.41
   CTP + 1,2-didodecanoyl-sn-glycerol 3-phosphate <-> PPi + H+ + CDP-1,2-didodecanoylglycerol  (cytosol)
   Genes: 47715_._278_._peg_._2045

242. 6-phospho-beta-D-glucosyl-(1->4)-D-glucose 6-phosphoglucohydrolase (rxn00608_c), EC 3.2.1.86
   H2O + cellobiose 6-phoshate -> D-Glucose + D-glucose-6-phosphate  (cytosol)
   Genes: (47715_._278_._peg_._1066 or 47715_._278_._peg_._1619 or 47715_._278_._peg_._1811 or 47715_._278_._peg_._2963 or 47715_._278_._peg_._2964 or 47715_._278_._peg_._602) or (47715_._278_._peg_._1066 or 47715_._278_._peg_._1619 or 47715_._278_._peg_._1811 or 47715_._278_._peg_._2963 or 47715_._278_._peg_._2964 or 47715_._278_._peg_._602)

243. Undecaprenyl-diphospho-N-acetylmuramoyl-(N-acetylglucosamine)- (rxn03409_c), EC 6.3.1.2
   ATP + NH3 + Undecaprenyl-diphospho-N-acetylmuramoyl--N-acetylglucosamine-L-ala-D-glu-meso-2-6-diaminopimeloyl-D-ala-D-ala -> ADP + Phosphate + H+ + Undecaprenyl-diphospho-N-acetylmuramoyl-(N-acetylglucosamine)-L-alanyl-D-glutaminyl-meso-2,6-diaminopimeloyl-D-alanyl-D-alanine  (cytosol)
   Genes: 47715_._278_._peg_._878

244. rxn03931 (rxn03931_c), EC 3.7.1.-
   H2O + DKDI -> H+ + DKH  (cytosol)
   Genes: 47715_._278_._peg_._1900

245. ATP:5-dehydro-2-deoxy-D-gluconate 6-phosphotransferase (rxn03932_c)
   ATP + DKH <-> ADP + H+ + DKHP  (cytosol)
   Genes: 47715_._278_._peg_._1901 and 47715_._278_._peg_._1902

246. adenylate kinase (Inorganic triphosphate) (rxn10052_c)
   AMP + Triphosphate <-> ADP + PPi  (cytosol)
   Genes: 47715_._278_._peg_._1579

247. rxn04133 (rxn04133_c)
   H2O + 5-Hydroxyisourate -> CO2 + H+ + Allantoin  (cytosol)

248. 11-Deoxycorticosterone ketol-isomerase (rxn02907_c), EC 5.3.1.21
   DOC <-> 20-Hydroxy-3-oxopregn-4-en-21-al  (cytosol)
   Genes: 47715_._278_._peg_._1547

249. Acetamide amidohydrolase (rxn00231_c), EC 3.5.1.4
   H2O + Acetamide -> NH3 + Acetate  (cytosol)
   Genes: 47715_._278_._peg_._446

250. 8-methyl-nonanoyl-ACP:malonyl-[acyl-carrier-protein] C-acyltransferase (decarboxylating) (rxn05421_c), EC 2.3.1.0
   Malonyl-acyl-carrierprotein- + 8-methyl-nonanoyl-ACP -> CO2 + ACP + 10-methyl-3-oxo-undecanoyl-ACP  (cytosol)
   Genes: 47715_._278_._peg_._748 and 47715_._278_._peg_._753

251. hydrogen peroxide reductase (thioredoxin) (rxn09296_c), EC 1.11.1.-
   H2O2 + trdrd -> 2 H2O + trdox  (cytosol)
   Genes: Thioredoxin or Thioredoxin

252. Cystathionine L-homocysteine-lyase (deaminating) (rxn00950_c), EC 4.4.1.8
   H2O + Cystathionine -> NH3 + Pyruvate + Homocysteine  (cytosol)
   Genes: 47715_._278_._peg_._1010

253. isotetradecanoyl-Diacylglycerol kinase (rxn10255_c), EC 2.7.1.107
   ATP + 1,2-Diisotetradecanoyl-sn-glycerol <-> ADP + 1,2-diisotetradecanoyl-sn-glycerol 3-phosphate  (cytosol)
   Genes: 47715_._278_._peg_._2123

254. isotetradecanoyl-phosphatidate cytidylyltransferase (rxn10222_c), EC 2.7.7.41
   CTP + 1,2-diisotetradecanoyl-sn-glycerol 3-phosphate <-> PPi + H+ + CDP-1,2-diisotetradecanoylglycerol  (cytosol)
   Genes: 47715_._278_._peg_._2045

255. S-Alkyl-L-cysteine S-oxide alkyl-sulfenate-lyase (rxn06517_c), EC 4.4.1.4
   S-Alkyl-L-cysteine S-oxide <-> Dehydroalanine + Alkyl sulfenate  (cytosol)
   Genes: 47715_._278_._peg_._1010

256. fatty-acid--CoA ligase (octadecenoate) (rxn09448_c)
   ATP + CoA + octadecenoate -> PPi + AMP + Octadecenoyl-CoA  (cytosol)
   Genes: 47715_._278_._peg_._3210

257. diacylglycerol kinase (n-C14:0) (rxn08295_c), EC 2.7.1.107
   ATP + 1,2-Diacyl-sn-glycerol ditetradecanoyl <-> ADP + 1,2-ditetradecanoyl-sn-glycerol 3-phosphate  (cytosol)
   Genes: 47715_._278_._peg_._2123

258. CDP-diacylglycerol synthetase (n-C14:0) (rxn08307_c), EC 2.7.7.41
   CTP + 1,2-ditetradecanoyl-sn-glycerol 3-phosphate <-> PPi + H+ + CDP-1,2-ditetradecanoylglycerol  (cytosol)
   Genes: 47715_._278_._peg_._2045

259. 2-dehydropantoate formaldehyde-lyase (3-methyl-2-oxobutanoate-forming) (rxn00905_c), EC 2.1.2.11, 4.1.2.12
   2-Dehydropantoate <-> Formaldehyde + 3-Methyl-2-oxobutanoate  (cytosol)
   Genes: 47715_._278_._peg_._2358

260. formaldehyde:NAD+ oxidoreductase (mycothiol-formylating) (rxn03618_c), EC 1.2.1.-, 1.2.1.66
   NAD + Formaldehyde + Mycothiol <-> NADH + H+ + S-Formylmycothiol  (cytosol)
   Genes: 47715_._278_._peg_._1834

261. 10-methyl-undecanoyl-ACP:malonyl-[acyl-carrier-protein] C-acyltransferase (decarboxylating) (rxn05425_c), EC 2.3.1.0
   Malonyl-acyl-carrierprotein- + 10-methyl-undecanoyl-ACP -> CO2 + ACP + 12-methyl-3-oxo-tridecanoyl-ACP  (cytosol)
   Genes: 47715_._278_._peg_._748 and 47715_._278_._peg_._753

262. diacylglycerol kinase (n-C16:1) (rxn08298_c), EC 2.7.1.107
   ATP + 1,2-Diacyl-sn-glycerol dihexadec-9-enoyl <-> ADP + 1,2-dihexadec-9-enoyl-sn-glycerol 3-phosphate  (cytosol)
   Genes: 47715_._278_._peg_._2123

263. CDP-diacylglycerol synthetase (n-C16:1) (rxn08310_c), EC 2.7.7.41
   CTP + 1,2-dihexadec-9-enoyl-sn-glycerol 3-phosphate <-> PPi + H+ + CDP-1,2-dihexadec-9-enoylglycerol  (cytosol)
   Genes: 47715_._278_._peg_._2045

264. stearoyl-UDP-glucosyltransferase (monoglucosyl) (rxn10282_c)
   UDP-glucose + 1,2-Diacyl-sn-glycerol dioctadecanoyl -> UDP + Monoglucosyl-1,2 distearoylglycerol  (cytosol)

265. stearoyl-UDP-glucosyltransferase (diglucosyl) (rxn10273_c)
   UDP-glucose + Monoglucosyl-1,2 distearoylglycerol -> UDP + Diglucosyl-1,2 distearoylglycerol  (cytosol)

266. stearoyl-lipoteichoic acid synthesis (n=24), linked, unsubstituted (rxn10291_c), EC 2.7.8.12
   24 CDPglycerol + Diglucosyl-1,2 distearoylglycerol -> 24 CMP + 24 H+ + Stearoyllipoteichoic acid (n=24), linked, unsubstituted  (cytosol)

267. stearoyl-lipoteichoic acid synthesis (n=24), linked, glucose substituted (rxn10300_c), EC 2.4.1.52
   24 UDP-glucose + Stearoyllipoteichoic acid (n=24), linked, unsubstituted <-> 24 UDP + Stearoyllipoteichoic acid (n=24), linked, glucose substituted  (cytosol)
   Genes: 47715_._278_._peg_._2079 or 47715_._278_._peg_._2080 or 47715_._278_._peg_._3054 or 47715_._278_._peg_._3055 or 47715_._278_._peg_._368 or 47715_._278_._peg_._369

268. stearoyl-lipoteichoic acid synthesis (n=24), unlinked, D-alanine substituted (rxn10318_c)
   24 ATP + 24 D-Alanine + Stearoyllipoteichoic acid (n=24), linked, unsubstituted -> 24 PPi + 24 AMP + 48 H+ + Stearoyllipoteichoic acid (n=24), linked, D-alanine substituted  (cytosol)
   Genes: 47715_._278_._peg_._2476

269. stearoyl-lipoteichoic acid synthesis (n=24), linked, N-acetylglucosamine substituted (rxn10309_c), EC 2.7.8.-
   24 UDP-N-acetylglucosamine + Stearoyllipoteichoic acid (n=24), linked, unsubstituted -> 24 UDP + Stearoyllipoteichoic acid (n=24), linked, N-acetyl-D-glucosamine  (cytosol)

270. TECA4S (rxn10197_c)
   H2O + 30 UDP-glucose + 30 UDP-N-acetyl-D-galactosamine -> 30 UDP + 30 H+ + 30 UMP + tcam  (cytosol)

271. 2-octaprenyl-6-methoxyphenol hydroxylase (rxn12224_c)
   O2 + 2-Octaprenyl-6-methoxyphenol -> H2O + 2-Octaprenyl-6-methoxy-1,4-benzoquinone  (cytosol)

272. CDP-glycerol:poly(glycerophosphate) glycerophosphotransferase (rxn10192_c), EC 2.7.8.12
   45 CDPglycerol + N-Acetyl-beta-D-mannosaminyl-1,4-N-acetyl-D- glucosaminyldiphosphoundecaprenol -> 45 CMP + 45 H+ + Prenol-45n teichoic acid  (cytosol)

273. Poly(glycerol-phosphate) alpha-glucosyltransferase (rxn10193_c), EC 2.4.1.52
   45 UDP-glucose + Prenol-45n teichoic acid <-> 45 UDP + Prenol-45n teichoic acid-glucose substituted  (cytosol)
   Genes: 47715_._278_._peg_._2079 or 47715_._278_._peg_._2080 or 47715_._278_._peg_._3054 or 47715_._278_._peg_._3055 or 47715_._278_._peg_._368 or 47715_._278_._peg_._369

274. D-alanine-poly(phosphoribitol) ligase (rxn10191_c), EC 6.1.1.13
   45 ATP + 45 D-Alanine + Prenol-45n teichoic acid -> 45 PPi + 45 AMP + 90 H+ + Prenol-45n teichoic acid-alanine substituted  (cytosol)
   Genes: 47715_._278_._peg_._2476 and 47715_._278_._peg_._2478 and 47715_._278_._peg_._2479

275. anteisoheptadecanoyl-UDP-glucosyltransferase (monoglucosyl) (rxn10284_c)
   UDP-glucose + 1,2-Dianteisoheptadecanoyl-sn-glycerol -> UDP + Monoglucosyl-1,2 dianteisoheptadecanoylglycerol  (cytosol)

276. anteisoheptadecanoyl-UDP-glucosyltransferase (diglucosyl) (rxn10275_c)
   UDP-glucose + Monoglucosyl-1,2 dianteisoheptadecanoylglycerol -> UDP + Diglucosyl-1,2 dianteisoheptadecanoylglycerol  (cytosol)

277. anteisoheptadecanoyl-lipoteichoic acid synthesis (n=24), linked, unsubstituted (rxn10293_c), EC 2.7.8.12
   24 CDPglycerol + Diglucosyl-1,2 dianteisoheptadecanoylglycerol -> 24 CMP + 24 H+ + Anteisoheptadecanoyllipoteichoic acid (n=24), linked, unsubstituted  (cytosol)

278. anteisoheptadecanoyl-lipoteichoic acid synthesis (n=24), linked, glucose substituted (rxn10302_c), EC 2.4.1.52
   24 UDP-glucose + Anteisoheptadecanoyllipoteichoic acid (n=24), linked, unsubstituted <-> 24 UDP + Anteisoheptadecanoyllipoteichoic acid (n=24), linked, glucose substituted  (cytosol)
   Genes: 47715_._278_._peg_._2079 or 47715_._278_._peg_._2080 or 47715_._278_._peg_._3054 or 47715_._278_._peg_._3055 or 47715_._278_._peg_._368 or 47715_._278_._peg_._369

279. anteisoheptadecanoyl-lipoteichoic acid synthesis (n=24), unlinked, D-alanine substituted (rxn10320_c)
   24 ATP + 24 D-Alanine + Anteisoheptadecanoyllipoteichoic acid (n=24), linked, unsubstituted -> 24 PPi + 24 AMP + 48 H+ + Anteisoheptadecanoyllipoteichoic acid (n=24), linked, D-alanine substituted  (cytosol)
   Genes: 47715_._278_._peg_._2476

280. anteisoheptadecanoyl-lipoteichoic acid synthesis (n=24), linked, N-acetylglucosamine substituted (rxn10311_c), EC 2.7.8.-
   24 UDP-N-acetylglucosamine + Anteisoheptadecanoyllipoteichoic acid (n=24), linked, unsubstituted -> 24 UDP + Anteisoheptadecanoyllipoteichoic acid (n=24), linked, N-acetyl-D-glucosamine  (cytosol)

281. 2-octaprenylphenol hydroxylase (rxn12225_c)
   O2 + 2 2-Octaprenylphenol -> 2 2-Octaprenyl-6-hydroxyphenol  (cytosol)

282. Lysophospholipase L1 (2-acylglycerophosphoglycerol, n-C18:0) (periplasm) (rxn08815_c), EC 3.1.1.5
   H+ + ocdca + Glycerophosphoglycerol -> H2O + 1-Acyl-sn-glycero-3-phosphoglycerol octadecanoyl  (cytosol)

283. Phospholipase A2 (phosphatidylglycerol, n-C18:0) (periplasm) (rxn09163_c), EC 3.1.1.4
   H+ + ocdca + 1-Acyl-sn-glycero-3-phosphoglycerol octadecanoyl -> H2O + Phosphatidylglycerol dioctadecanoyl  (cytosol)

284. stearoyl-cardiolipin synthase (rxn10336_c)
   2 Phosphatidylglycerol dioctadecanoyl -> Glycerol + Stearoylcardiolipin (B. subtilis)  (cytosol)

285. Adenosine 3',5'-bisphosphate 3'-phosphohydrolase (rxn00137_c), EC 3.1.3.7
   H2O + Adenosine 3-5-bisphosphate -> Phosphate + AMP  (cytosol)

286. Lysophospholipase L2 (2-acylglycerophosphoethanolamine, n-C18:0) (rxn08843_c), EC 3.1.1.5
   H+ + Glycerophosphoethanolamine + ocdca -> H2O + 2-Acyl-sn-glycero-3-phosphoethanolamine (n-C18:0)  (cytosol)

287. Phospholipase A1 (phosphatidylethanolamine, n-C18:0) (periplasm) (rxn09135_c), EC 3.1.1.32
   H+ + ocdca + 2-Acyl-sn-glycero-3-phosphoethanolamine (n-C18:0) -> H2O + phosphatidylethanolamine dioctadecanoyl  (cytosol)

288. isoheptadecanoyl-UDP-glucosyltransferase (monoglucosyl) (rxn10283_c)
   UDP-glucose + 1,2-Diisoheptadecanoyl-sn-glycerol -> UDP + Monoglucosyl-1,2 diisoheptadecanoylglycerol  (cytosol)

289. isoheptadecanoyl-UDP-glucosyltransferase (diglucosyl) (rxn10274_c)
   UDP-glucose + Monoglucosyl-1,2 diisoheptadecanoylglycerol -> UDP + Diglucosyl-1,2 diisoheptadecanoylglycerol  (cytosol)

290. isoheptadecanoyl-lipoteichoic acid synthesis (n=24), linked, unsubstituted (rxn10292_c), EC 2.7.8.12
   24 CDPglycerol + Diglucosyl-1,2 diisoheptadecanoylglycerol -> 24 CMP + 24 H+ + Isoheptadecanoyllipoteichoic acid (n=24), linked, unsubstituted  (cytosol)

291. isoheptadecanoyl-lipoteichoic acid synthesis (n=24), linked, glucose substituted (rxn10301_c), EC 2.4.1.52
   24 UDP-glucose + Isoheptadecanoyllipoteichoic acid (n=24), linked, unsubstituted <-> 24 UDP + Isoheptadecanoyllipoteichoic acid (n=24), linked, glucose substituted  (cytosol)
   Genes: 47715_._278_._peg_._2079 or 47715_._278_._peg_._2080 or 47715_._278_._peg_._3054 or 47715_._278_._peg_._3055 or 47715_._278_._peg_._368 or 47715_._278_._peg_._369

292. isoheptadecanoyl-lipoteichoic acid synthesis (n=24), unlinked, D-alanine substituted (rxn10319_c)
   24 ATP + 24 D-Alanine + Isoheptadecanoyllipoteichoic acid (n=24), linked, unsubstituted -> 24 PPi + 24 AMP + 48 H+ + Isoheptadecanoyllipoteichoic acid (n=24), linked, D-alanine substituted  (cytosol)
   Genes: 47715_._278_._peg_._2476

293. isoheptadecanoyl-lipoteichoic acid synthesis (n=24), linked, N-acetylglucosamine substituted (rxn10310_c), EC 2.7.8.-
   24 UDP-N-acetylglucosamine + Isoheptadecanoyllipoteichoic acid (n=24), linked, unsubstituted -> 24 UDP + Isoheptadecanoyllipoteichoic acid (n=24), linked, N-acetyl-D-glucosamine  (cytosol)

294. Methyltransferase (rxn11944_c), EC 2.1.1.-
   S-Adenosyl-L-methionine + Tetrahydropteroyltri-L-glutamate -> S-Adenosyl-homocysteine + H+ + 5-Methyltetrahydropteroyltri-L-glutamate  (cytosol)
   Genes: 47715_._278_._peg_._2666

295. S-adenosylmethione:2-demthylmenaquinone methyltransferase (menaquinone 7) (rxn13661_c)
   S-Adenosyl-homocysteine + H+ + Menaquinone 7 -> S-Adenosyl-L-methionine + 2dmmq7  (cytosol)

296. 1,4-dihydroxy-2-naphthoate octaprenyltransferase (rxn05267_c)
   NADH + CO2 + PPi + H+ + 2dmmq7 -> NAD + 1-4-Dihydroxy-2-naphthoate + all-trans-Heptaprenyl diphosphate  (cytosol)

297. biotin-carboxyl-carrier-protein:carbon-dioxide ligase (ADP-forming) (rxn06672_c), EC 6.3.4.14
   ATP + H2CO3 + Holo-[carboxylase] <-> ADP + Phosphate + H+ + Carboxybiotin-carboxyl-carrier protein  (cytosol)
   Genes: 47715_._278_._peg_._745 and 47715_._278_._peg_._747

298. Acetyl-CoA:carbon-dioxide ligase (ADP-forming) (rxn06673_c), EC 6.4.1.2
   Acetyl-CoA + Carboxybiotin-carboxyl-carrier protein -> Malonyl-CoA + Holo-[carboxylase]  (cytosol)
   Genes: 47715_._278_._peg_._743 and 47715_._278_._peg_._744

299. glycogen synthase (ADPGlc) (rxn08615_c), EC 2.4.1.21
   ADPglucose + glycogen(n-1) <-> ADP + Glycogen  (cytosol)
   Genes: 47715_._278_._peg_._120

300. 1,4-alpha-glucan-branching enzyme (rxn05740_c)
   Phosphate + Glycogen <-> Glucose-1-phosphate + glycogen(n-1)  (cytosol)
   Genes: 47715_._278_._peg_._121